Biosynthesis of amino acids - Ketogulonicigenium vulgare WSH-001
KEGG pathway kvl01230
Organism: Ketogulonicigenium vulgare WSH-001 (Prokaryotes > Bacteria > Alphaproteobacteria > Ketogulonicigenium)
The steps and any description are KEGG's general ones. This genome's genes are matched to them by orthology.
Class: Pathway map

[Valine/isoleucine biosynthesis, pyruvate => valine / 2-oxobutanoate => isoleucine (module M00019, complete in this genome)]
Step 1: Pyruvate => (S)-2-Acetolactate. (S)-2-Acetolactate + CO2 <=> 2 Pyruvate (R00226, EC 2.2.1.6). Catalysed by acetolactate synthase I/II/III large subunit: ilvB (KVU_0678); acetolactate synthase I/III small subunit: ilvH (KVU_0677).
Step 2: (S)-2-Acetolactate <=> 3-Hydroxy-3-methyl-2-oxobutanoic acid (R05071, EC 1.1.1.86). Catalysed by ketol-acid reductoisomerase: KVU_0509.
Step 3: 3-Hydroxy-3-methyl-2-oxobutanoic acid => (R)-2,3-Dihydroxy-3-methylbutanoate. (R)-2,3-Dihydroxy-3-methylbutanoate + NADP+ <=> 3-Hydroxy-3-methyl-2-oxobutanoic acid + NADPH + H+ (R04440, EC 1.1.1.86). Catalysed by ketol-acid reductoisomerase: KVU_0509.
* Alternative to steps 2-3: (S)-2-Acetolactate => (R)-2,3-Dihydroxy-3-methylbutanoate. (R)-2,3-Dihydroxy-3-methylbutanoate + NADP+ <=> (S)-2-Acetolactate + NADPH + H+ (R04439, EC 1.1.1.86). Catalysed by ketol-acid reductoisomerase: KVU_0509.
Step 4: (R)-2,3-Dihydroxy-3-methylbutanoate => 3-Methyl-2-oxobutanoic acid. (R)-2,3-Dihydroxy-3-methylbutanoate <=> 3-Methyl-2-oxobutanoic acid + H2O (R04441, EC 4.2.1.9). Catalysed by dihydroxy-acid dehydratase: ilvD (KVU_0046).
Step 5: 3-Methyl-2-oxobutanoic acid <=> L-Valine. L-Valine + 2-Oxoglutarate <=> 3-Methyl-2-oxobutanoic acid + L-Glutamate (R01214, EC 2.6.1.42). Catalysed by branched-chain amino acid aminotransferase: KVU_2273, ilvE (KVU_PA0188).
Step 6: New starting compound: 2-Oxobutanoate => (S)-2-Aceto-2-hydroxybutanoate. Pyruvate + 2-Oxobutanoate <=> (S)-2-Aceto-2-hydroxybutanoate + CO2 (R08648, EC 2.2.1.6). Catalysed by acetolactate synthase I/II/III large subunit: ilvB; acetolactate synthase I/III small subunit: ilvH.
Step 7: (S)-2-Aceto-2-hydroxybutanoate <=> (R)-3-Hydroxy-3-methyl-2-oxopentanoate (R05069, EC 1.1.1.86). Catalysed by ketol-acid reductoisomerase: KVU_0509.
Step 8: (R)-3-Hydroxy-3-methyl-2-oxopentanoate => (R)-2,3-Dihydroxy-3-methylpentanoate. (R)-2,3-Dihydroxy-3-methylpentanoate + NADP+ <=> (R)-3-Hydroxy-3-methyl-2-oxopentanoate + NADPH + H+ (R05068, EC 1.1.1.86). Catalysed by ketol-acid reductoisomerase: KVU_0509.
Step 9: (R)-2,3-Dihydroxy-3-methylpentanoate => (S)-3-Methyl-2-oxopentanoic acid. (R)-2,3-Dihydroxy-3-methylpentanoate <=> (S)-3-Methyl-2-oxopentanoic acid + H2O (R05070, EC 4.2.1.9). Catalysed by dihydroxy-acid dehydratase: ilvD.
Step 10: (S)-3-Methyl-2-oxopentanoic acid <=> L-Isoleucine. L-Isoleucine + 2-Oxoglutarate <=> (S)-3-Methyl-2-oxopentanoic acid + L-Glutamate (R02199, EC 2.6.1.42). Catalysed by branched-chain amino acid aminotransferase: KVU_2273, ilvE.

[Glycolysis, core module involving three-carbon compounds (module M00002, complete in this genome)]
Step 1: Glycerone phosphate <=> D-Glyceraldehyde 3-phosphate. D-Glyceraldehyde 3-phosphate <=> Glycerone phosphate (R01015, EC 5.3.1.1). Catalysed by triosephosphate isomerase (TIM): tpiA (KVU_0894).
Step 2: D-Glyceraldehyde 3-phosphate <=> 3-Phospho-D-glyceroyl phosphate. D-Glyceraldehyde 3-phosphate + Orthophosphate + NAD+ <=> 3-Phospho-D-glyceroyl phosphate + NADH + H+ (R01061, EC 1.2.1.12). Catalysed by glyceraldehyde 3-phosphate dehydrogenase (phosphorylating): gapB (KVU_1674).
Step 3: 3-Phospho-D-glyceroyl phosphate <=> 3-Phospho-D-glycerate. ATP + 3-Phospho-D-glycerate <=> ADP + 3-Phospho-D-glyceroyl phosphate (R01512, EC 2.7.2.3). Catalysed by phosphoglycerate kinase: pgk (KVU_0672).
Step 4: 3-Phospho-D-glycerate <=> 2-Phospho-D-glycerate. 2-Phospho-D-glycerate <=> 3-Phospho-D-glycerate (R01518, EC 5.4.2.12). Catalysed by 2,3-bisphosphoglycerate-independent phosphoglycerate mutase: gpmI (KVU_2126).
Step 5: 2-Phospho-D-glycerate <=> Phosphoenolpyruvate. 2-Phospho-D-glycerate <=> Phosphoenolpyruvate + H2O (R00658, EC 4.2.1.11). Catalysed by enolase 1/2/3: eno (KVU_1655).
Step 6: Phosphoenolpyruvate => Pyruvate. ATP + Pyruvate <=> ADP + Phosphoenolpyruvate (R00200, EC 2.7.1.40). Catalysed by pyruvate kinase: pykA (KVU_2550).

[Ornithine biosynthesis, glutamate => ornithine (module M00028, complete in this genome)]
Step 1: L-Glutamate => N-Acetyl-L-glutamate. Acetyl-CoA + L-Glutamate <=> CoA + N-Acetyl-L-glutamate (R00259, EC 2.3.1.1). Catalysed by glutamate N-acetyltransferase / amino-acid N-acetyltransferase: argJ (KVU_2207).
Step 2: N-Acetyl-L-glutamate => N-Acetyl-L-glutamate 5-phosphate. ATP + N-Acetyl-L-glutamate <=> ADP + N-Acetyl-L-glutamate 5-phosphate (R02649, EC 2.7.2.8). Catalysed by acetylglutamate kinase: argB (KVU_2063).
Step 3: N-Acetyl-L-glutamate 5-phosphate => N-Acetyl-L-glutamate 5-semialdehyde. N-Acetyl-L-glutamate 5-semialdehyde + Orthophosphate + NADP+ <=> N-Acetyl-L-glutamate 5-phosphate + NADPH + H+ (R03443, EC 1.2.1.38). Catalysed by N-acetyl-gamma-glutamyl-phosphate reductase: argC (KVU_1663).
Step 4: N-Acetyl-L-glutamate 5-semialdehyde => N-Acetylornithine. N-Acetylornithine + 2-Oxoglutarate <=> N-Acetyl-L-glutamate 5-semialdehyde + L-Glutamate (R02283, EC 2.6.1.11). Catalysed by acetylornithine/N-succinyldiaminopimelate aminotransferase: argD (KVU_1736).
Step 5: N-Acetylornithine => L-Ornithine. N-Acetylornithine + L-Glutamate <=> L-Ornithine + N-Acetyl-L-glutamate (R02282, EC 2.3.1.35). Catalysed by glutamate N-acetyltransferase / amino-acid N-acetyltransferase: argJ.

[Pentose phosphate pathway, non-oxidative phase, fructose-6P => ribose-5P (module M00007, complete in this genome)]
Step 1: D-Fructose 6-phosphate + D-Glyceraldehyde 3-phosphate <=> D-Erythrose 4-phosphate + D-Xylulose 5-phosphate (R01067, EC 2.2.1.1). Catalysed by transketolase: tktA (KVU_1671).
Step 2: D-Erythrose 4-phosphate + D-Fructose 6-phosphate <=> Sedoheptulose 7-phosphate + D-Glyceraldehyde 3-phosphate. Sedoheptulose 7-phosphate + D-Glyceraldehyde 3-phosphate <=> D-Erythrose 4-phosphate + D-Fructose 6-phosphate (R08575, EC 2.2.1.2). Catalysed by transaldolase: KVU_1236.
Step 3: Sedoheptulose 7-phosphate + D-Glyceraldehyde 3-phosphate <=> D-Ribose 5-phosphate + D-Xylulose 5-phosphate (R01641, EC 2.2.1.1). Catalysed by transketolase: tktA.
Step 4: D-Xylulose 5-phosphate <=> D-Ribulose 5-phosphate. D-Ribulose 5-phosphate <=> D-Xylulose 5-phosphate (R01529, EC 5.1.3.1). Catalysed by ribulose-phosphate 3-epimerase: cbbE (KVU_2194).
Step 5: D-Ribulose 5-phosphate <=> D-Ribose 5-phosphate. D-Ribose 5-phosphate <=> D-Ribulose 5-phosphate (R01056, EC 5.3.1.6). Catalysed by ribose 5-phosphate isomerase A: rpiA (KVU_0356).

[Serine biosynthesis, glycerate-3P => serine (module M00020, complete in this genome)]
Step 1: 3-Phospho-D-glycerate <=> 3-Phosphonooxypyruvate. 3-Phospho-D-glycerate + NAD+ <=> 3-Phosphonooxypyruvate + NADH + H+ (R01513, EC 1.1.1.95). Catalysed by D-3-phosphoglycerate dehydrogenase / 2-oxoglutarate reductase: serA (KVU_2358), serA (KVU_PA0138).
Step 2: 3-Phosphonooxypyruvate <=> O-Phospho-L-serine. O-Phospho-L-serine + 2-Oxoglutarate <=> 3-Phosphonooxypyruvate + L-Glutamate (R04173, EC 2.6.1.52). Catalysed by phosphoserine aminotransferase: serC (KVU_2357).
Step 3: O-Phospho-L-serine => L-Serine. O-Phospho-L-serine + H2O <=> L-Serine + Orthophosphate (R00582, EC 3.1.3.3). Catalysed by phosphoserine phosphatase: serB (KVU_2349).

[Citrate cycle, first carbon oxidation, oxaloacetate => 2-oxoglutarate (module M00010, complete in this genome)]
Step 1: Oxaloacetate + Acetyl-CoA => Citrate. Citrate + CoA <=> Acetyl-CoA + H2O + Oxaloacetate (R00351, EC 2.3.3.1). Catalysed by citrate synthase: gltA (KVU_1659).
Step 2: Citrate => Isocitrate. Citrate <=> cis-Aconitate + H2O (R01325, EC 4.2.1.3). Catalysed by aconitate hydratase A / 2-methylisocitrate dehydratase: KVU_0869. Then: Isocitrate <=> cis-Aconitate + H2O (R01900, EC 4.2.1.3). Catalysed by aconitate hydratase A / 2-methylisocitrate dehydratase: KVU_0869. Alternatively: Citrate <=> Isocitrate (R01324, EC 4.2.1.3). Catalysed by aconitate hydratase A / 2-methylisocitrate dehydratase: KVU_0869.
Step 3: Isocitrate => 2-Oxoglutarate. Isocitrate + NADP+ <=> Oxalosuccinate + NADPH + H+ (R01899, EC 1.1.1.42). Catalysed by isocitrate dehydrogenase: icd (KVU_1326). Then: Oxalosuccinate <=> 2-Oxoglutarate + CO2 (R00268, EC 1.1.1.42). Catalysed by isocitrate dehydrogenase: icd. Alternatively: Isocitrate + NADP+ <=> 2-Oxoglutarate + CO2 + NADPH + H+ (R00267, EC 1.1.1.42). Catalysed by isocitrate dehydrogenase: icd.

[Proline biosynthesis, glutamate => proline (module M00015, complete in this genome)]
Step 1: L-Glutamate => L-Glutamyl 5-phosphate. ATP + L-Glutamate <=> ADP + L-Glutamyl 5-phosphate (R00239, EC 2.7.2.11). Catalysed by glutamate 5-kinase: proB (KVU_1445).
Step 2: L-Glutamyl 5-phosphate => L-Glutamate 5-semialdehyde. L-Glutamate 5-semialdehyde + Orthophosphate + NADP+ <=> L-Glutamyl 5-phosphate + NADPH + H+ (R03313, EC 1.2.1.41). Catalysed by glutamate-5-semialdehyde dehydrogenase: proA (KVU_1444).
Step 3: L-Glutamate 5-semialdehyde => (S)-1-Pyrroline-5-carboxylate. L-Glutamate 5-semialdehyde <=> (S)-1-Pyrroline-5-carboxylate + H2O (R03314). Non-enzymatic.
Step 4: (S)-1-Pyrroline-5-carboxylate => L-Proline. L-Proline + NADP+ <=> (S)-1-Pyrroline-5-carboxylate + NADPH + H+ (R01251, EC 1.5.1.2). Catalysed by pyrroline-5-carboxylate reductase: proC (KVU_0369).

[Arginine biosynthesis, ornithine => arginine (module M00844, complete in this genome)]
Step 1: Carbamoyl phosphate + L-Ornithine => L-Citrulline. Carbamoyl phosphate + L-Ornithine <=> Orthophosphate + L-Citrulline (R01398, EC 2.1.3.3). Catalysed by ornithine carbamoyltransferase: argF (KVU_1735).
Step 2: L-Citrulline + L-Aspartate => N-(L-Arginino)succinate. ATP + L-Citrulline + L-Aspartate <=> AMP + Diphosphate + N-(L-Arginino)succinate (R01954, EC 6.3.4.5). Catalysed by argininosuccinate synthase: argG (KVU_2236).
Step 3: N-(L-Arginino)succinate => L-Arginine + Fumarate. N-(L-Arginino)succinate <=> Fumarate + L-Arginine (R01086, EC 4.3.2.1). Catalysed by argininosuccinate lyase: KVU_0151, asaL (KVU_1643).

[Cysteine biosynthesis, serine => cysteine (module M00021, complete in this genome)]
Step 1: L-Serine => O-Acetyl-L-serine. L-Serine + Acetyl-CoA <=> O-Acetyl-L-serine + CoA (R00586, EC 2.3.1.30). Catalysed by serine O-acetyltransferase: cysE (KVU_0666).
Step 2: O-Acetyl-L-serine + Hydrogen sulfide => L-Cysteine. O-Acetyl-L-serine + Hydrogen sulfide <=> L-Cysteine + Acetate (R00897, EC 2.5.1.47). Catalysed by cysteine synthase: KVU_1110.

[Lysine biosynthesis, succinyl-DAP pathway, aspartate => lysine (module M00016, partly present)]
Step 1: L-Aspartate => 4-Phospho-L-aspartate. ATP + L-Aspartate <=> ADP + 4-Phospho-L-aspartate (R00480, EC 2.7.2.4). Catalysed by aspartate kinase: KVU_2518.
Step 2: 4-Phospho-L-aspartate => L-Aspartate 4-semialdehyde. L-Aspartate 4-semialdehyde + Orthophosphate + NADP+ <=> 4-Phospho-L-aspartate + NADPH + H+ (R02291, EC 1.2.1.11). Catalysed by aspartate-semialdehyde dehydrogenase: asd (KVU_0030).
Step 3: L-Aspartate 4-semialdehyde => (2S,4S)-4-Hydroxy-2,3,4,5-tetrahydrodipicolinate. L-Aspartate 4-semialdehyde + Pyruvate <=> (2S,4S)-4-Hydroxy-2,3,4,5-tetrahydrodipicolinate + H2O (R10147, EC 4.3.3.7). Catalysed by 4-hydroxy-tetrahydrodipicolinate synthase: dapA (KVU_0072).
Step 4: (2S,4S)-4-Hydroxy-2,3,4,5-tetrahydrodipicolinate => 2,3,4,5-Tetrahydrodipicolinate. Reaction R04198 or R04199. No gene is listed for this step.
Step 5: 2,3,4,5-Tetrahydrodipicolinate => N-Succinyl-2-L-amino-6-oxoheptanedioate. Succinyl-CoA + 2,3,4,5-Tetrahydrodipicolinate + H2O <=> CoA + N-Succinyl-2-L-amino-6-oxoheptanedioate (R04365, EC 2.3.1.117). Catalysed by 2,3,4,5-tetrahydropyridine-2,6-dicarboxylate N-succinyltransferase: dapD (KVU_2136).
Step 6: N-Succinyl-2-L-amino-6-oxoheptanedioate => N-Succinyl-LL-2,6-diaminoheptanedioate. N-Succinyl-LL-2,6-diaminoheptanedioate + 2-Oxoglutarate <=> N-Succinyl-2-L-amino-6-oxoheptanedioate + L-Glutamate (R04475, EC 2.6.1.17). Catalysed by acetylornithine/N-succinyldiaminopimelate aminotransferase: argD.
Step 7: N-Succinyl-LL-2,6-diaminoheptanedioate => LL-2,6-Diaminoheptanedioate. N-Succinyl-LL-2,6-diaminoheptanedioate + H2O <=> Succinate + LL-2,6-Diaminoheptanedioate (R02734, EC 3.5.1.18). Catalysed by succinyl-diaminopimelate desuccinylase: pepV (KVU_1400), dapE (KVU_2133).
Step 8: LL-2,6-Diaminoheptanedioate <=> meso-2,6-Diaminoheptanedioate (R02735, EC 5.1.1.7). Catalysed by diaminopimelate epimerase: dapF (KVU_2500).
Step 9: meso-2,6-Diaminoheptanedioate => L-Lysine. meso-2,6-Diaminoheptanedioate <=> L-Lysine + CO2 (R00451, EC 4.1.1.20). Catalysed by diaminopimelate decarboxylase: lysA (KVU_0149).

[Methionine biosynthesis, aspartate => homoserine => methionine (module M00017, partly present)]
Step 1: L-Aspartate => 4-Phospho-L-aspartate. Reaction R00480 (KVU_2518), as in step 1 of module M00016.
Step 2: 4-Phospho-L-aspartate => L-Aspartate 4-semialdehyde. Reaction R02291 (asd), as in step 2 of module M00016.
Step 3: L-Aspartate 4-semialdehyde => L-Homoserine. L-Homoserine + NAD+ <=> L-Aspartate 4-semialdehyde + NADH + H+ (R01773, EC 1.1.1.3). Catalysed by homoserine dehydrogenase: KVU_1984. Alternatively: L-Homoserine + NADP+ <=> L-Aspartate 4-semialdehyde + NADPH + H+ (R01775, EC 1.1.1.3). Catalysed by homoserine dehydrogenase: KVU_1984.
Step 4: L-Homoserine => O-Succinyl-L-homoserine. Succinyl-CoA + L-Homoserine <=> CoA + O-Succinyl-L-homoserine (R01777, EC 2.3.1.46). Catalysed by homoserine O-succinyltransferase/O-acetyltransferase: metA (KVU_1157).
Step 5: O-Succinyl-L-homoserine => L-Cystathionine. Reaction R03260. No gene is listed for this step.
Step 6: From the product of step 3: L-Homoserine => O-Phospho-L-homoserine. Reaction R01771. No gene is listed for this step.
Step 7: O-Phospho-L-homoserine => L-Cystathionine. Reaction R13363. No gene is listed for this step.
Step 8: L-Cystathionine => L-Homocysteine. L-Cystathionine + H2O <=> L-Homocysteine + Ammonia + Pyruvate (R01286, EC 4.4.1.13). Catalysed by cysteine-S-conjugate beta-lyase: patB (KVU_0173), KVU_1260.
Step 9: L-Homocysteine => L-Methionine. 5-Methyltetrahydrofolate + L-Homocysteine <=> Tetrahydrofolate + L-Methionine (R00946, EC 2.1.1.13). Catalysed by 5-methyltetrahydrofolate--homocysteine methyltransferase: metH (KVU_2418). Alternatively: 5-Methyltetrahydropteroyltri-L-glutamate + L-Homocysteine <=> Tetrahydropteroyltri-L-glutamate + L-Methionine (R04405, EC 2.1.1.14). Catalysed by 5-methyltetrahydropteroyltriglutamate--homocysteine methyltransferase: KVU_1843.

[Histidine biosynthesis, PRPP => histidine (module M00026, partly present)]
Step 1: 5-Phospho-alpha-D-ribose 1-diphosphate => 1-(5-Phospho-D-ribosyl)-ATP. 1-(5-Phospho-D-ribosyl)-ATP + Diphosphate <=> ATP + 5-Phospho-alpha-D-ribose 1-diphosphate (R01071, EC 2.4.2.17). Catalysed by ATP phosphoribosyltransferase: hisG (KVU_1706); ATP phosphoribosyltransferase regulatory subunit: hisZ (KVU_1707).
Step 2: 1-(5-Phospho-D-ribosyl)-ATP => Phosphoribosyl-AMP. 1-(5-Phospho-D-ribosyl)-ATP + H2O <=> Phosphoribosyl-AMP + Diphosphate (R04035, EC 3.6.1.31). Catalysed by phosphoribosyl-ATP pyrophosphohydrolase: hisE (KVU_1866).
Step 3: Phosphoribosyl-AMP => 5-(5-Phospho-D-ribosylaminoformimino)-1-(5-phosphoribosyl)-imidazole-4-carboxamide. Phosphoribosyl-AMP + H2O <=> 5-(5-Phospho-D-ribosylaminoformimino)-1-(5-phosphoribosyl)-imidazole-4-carboxamide (R04037, EC 3.5.4.19). Catalysed by phosphoribosyl-AMP cyclohydrolase: hisI (KVU_1030).
Step 4: 5-(5-Phospho-D-ribosylaminoformimino)-1-(5-phosphoribosyl)-imidazole-4-carboxamide <=> N-(5'-Phospho-D-1'-ribulosylformimino)-5-amino-1-(5''-phospho-D-ribosyl)-4-imidazolecarboxamide (R04640, EC 5.3.1.16). Catalysed by phosphoribosylformimino-5-aminoimidazole carboxamide ribotide isomerase: hisA (KVU_1864).
Step 5: N-(5'-Phospho-D-1'-ribulosylformimino)-5-amino-1-(5''-phospho-D-ribosyl)-4-imidazolecarboxamide => D-erythro-1-(Imidazol-4-yl)glycerol 3-phosphate. N-(5'-Phospho-D-1'-ribulosylformimino)-5-amino-1-(5''-phospho-D-ribosyl)-4-imidazolecarboxamide + L-Glutamine <=> D-erythro-1-(Imidazol-4-yl)glycerol 3-phosphate + 1-(5'-Phosphoribosyl)-5-amino-4-imidazolecarboxamide + L-Glutamate (R04558, EC 4.3.2.10). Catalysed by imidazole glycerol-phosphate synthase subunit HisF: hisF (KVU_1865).
Step 6: D-erythro-1-(Imidazol-4-yl)glycerol 3-phosphate => 3-(Imidazol-4-yl)-2-oxopropyl phosphate. D-erythro-1-(Imidazol-4-yl)glycerol 3-phosphate <=> 3-(Imidazol-4-yl)-2-oxopropyl phosphate + H2O (R03457, EC 4.2.1.19). Catalysed by imidazoleglycerol-phosphate dehydratase: hisB (KVU_1863).
Step 7: 3-(Imidazol-4-yl)-2-oxopropyl phosphate => L-Histidinol phosphate. L-Histidinol phosphate + 2-Oxoglutarate <=> 3-(Imidazol-4-yl)-2-oxopropyl phosphate + L-Glutamate (R03243, EC 2.6.1.9). Catalysed by histidinol-phosphate aminotransferase: hisC (KVU_0441), KVU_1757.
Step 8: L-Histidinol phosphate => L-Histidinol. Reaction R03013. No gene is listed for this step.
Step 9: L-Histidinol => L-Histidinal. L-Histidinol + NAD+ <=> L-Histidinal + NADH + H+ (R03012, EC 1.1.1.23). Catalysed by histidinol dehydrogenase: hisD (KVU_1607).
Step 10: L-Histidinal => L-Histidine. L-Histidinal + H2O + NAD+ <=> L-Histidine + NADH + H+ (R01163, EC 1.1.1.23). Catalysed by histidinol dehydrogenase: hisD.

[Tryptophan biosynthesis, chorismate => tryptophan (module M00023, partly present)]
Step 1: Chorismate => Anthranilate. Chorismate + Ammonia <=> Anthranilate + Pyruvate + H2O (R00985, EC 4.1.3.27). Catalysed by anthranilate synthase component I: trpE (KVU_0612). Alternatively: Chorismate + L-Glutamine <=> Anthranilate + Pyruvate + L-Glutamate (R00986, EC 4.1.3.27). Catalysed by anthranilate synthase component I: trpE.
Step 2: Anthranilate => N-(5-Phospho-D-ribosyl)anthranilate. N-(5-Phospho-D-ribosyl)anthranilate + Diphosphate <=> Anthranilate + 5-Phospho-alpha-D-ribose 1-diphosphate (R01073, EC 2.4.2.18). Catalysed by anthranilate phosphoribosyltransferase: trpD (KVU_0609).
Step 3: N-(5-Phospho-D-ribosyl)anthranilate <=> 1-(2-Carboxyphenylamino)-1-deoxy-D-ribulose 5-phosphate (R03509, EC 5.3.1.24). Catalysed by phosphoribosylanthranilate isomerase: trpF (KVU_0268).
Step 4: 1-(2-Carboxyphenylamino)-1-deoxy-D-ribulose 5-phosphate => Indoleglycerol phosphate. 1-(2-Carboxyphenylamino)-1-deoxy-D-ribulose 5-phosphate <=> Indoleglycerol phosphate + CO2 + H2O (R03508, EC 4.1.1.48). Catalysed by indole-3-glycerol phosphate synthase: trpC (KVU_0607).
Step 5: Indoleglycerol phosphate => L-Tryptophan. L-Serine + Indoleglycerol phosphate <=> L-Tryptophan + D-Glyceraldehyde 3-phosphate + H2O (R02722, EC 4.2.1.20). Catalysed by tryptophan synthase alpha chain: trpA (KVU_0274); tryptophan synthase beta chain: trpB (KVU_0270).

[Phenylalanine biosynthesis, chorismate => phenylpyruvate => phenylalanine (module M00024, partly present)]
Step 1: Chorismate <=> Prephenate (R01715, EC 5.4.99.5). Catalysed by chorismate mutase: KVU_2428.
Step 2: Prephenate => Phenylpyruvate. Prephenate <=> Phenylpyruvate + H2O + CO2 (R01373, EC 4.2.1.51). Catalysed by prephenate dehydratase: KVU_0426.
Step 3: Phenylpyruvate => L-Phenylalanine. L-Phenylalanine + 2-Oxoglutarate <=> Phenylpyruvate + L-Glutamate (R00694, EC 2.6.1.1, 2.6.1.9). Catalysed by aspartate aminotransferase: aatA (KVU_0685), aatB (KVU_1349); aspartate aminotransferase: tyrB (KVU_0066); histidinol-phosphate aminotransferase: hisC, KVU_1757.

[Further reactions]
* Phosphoenolpyruvate + D-Erythrose 4-phosphate => 2-Dehydro-3-deoxy-D-arabino-heptonate 7-phosphate. Phosphoenolpyruvate + D-Erythrose 4-phosphate + H2O <=> 2-Dehydro-3-deoxy-D-arabino-heptonate 7-phosphate + Orthophosphate (R01826, EC 2.5.1.54). Catalysed by 3-deoxy-7-phosphoheptulonate synthase: KVU_0849.
* 2-Dehydro-3-deoxy-D-arabino-heptonate 7-phosphate => 3-Dehydroquinate. 2-Dehydro-3-deoxy-D-arabino-heptonate 7-phosphate <=> 3-Dehydroquinate + Orthophosphate (R03083, EC 4.2.3.4). Catalysed by 3-dehydroquinate synthase: aroB (KVU_PA0203).
* 3-Dehydroquinate => 3-Dehydroshikimate. 3-Dehydroquinate <=> 3-Dehydroshikimate + H2O (R03084, EC 4.2.1.10). Catalysed by 3-dehydroquinate dehydratase II: aroQ (KVU_0110), aroQ1 (KVU_2382).
* Shikimate 3-phosphate => 5-O-(1-Carboxyvinyl)-3-phosphoshikimate. Phosphoenolpyruvate + Shikimate 3-phosphate <=> Orthophosphate + 5-O-(1-Carboxyvinyl)-3-phosphoshikimate (R03460, EC 2.5.1.19). Catalysed by 3-phosphoshikimate 1-carboxyvinyltransferase: aroA (KVU_0103).
* L-Threonine => 2-Oxobutanoate. L-Threonine <=> 2-Oxobutanoate + Ammonia (R00996, EC 4.3.1.19). Catalysed by threonine dehydratase: ilvA (KVU_2235), tdcB (KVU_2443).
* L-Methionine => S-Adenosyl-L-methionine. Orthophosphate + Diphosphate + S-Adenosyl-L-methionine <=> ATP + L-Methionine + H2O (R00177, EC 2.5.1.6). Catalysed by S-adenosylmethionine synthetase: metK (KVU_0288).
* O-Phospho-L-homoserine => L-Threonine. O-Phospho-L-homoserine + H2O <=> L-Threonine + Orthophosphate (R01466, EC 4.2.3.1). Catalysed by threonine synthase: thrC (KVU_0313).
* D-Fructose 1,6-bisphosphate <=> D-Glyceraldehyde 3-phosphate. D-Fructose 1,6-bisphosphate <=> Glycerone phosphate + D-Glyceraldehyde 3-phosphate (R01068, EC 4.1.2.13). Catalysed by fructose-bisphosphate aldolase, class I: fbaB (KVU_0671).
* D-erythro-3-Methylmalate => 2-Oxobutanoate. 2-Oxobutanoate + CO2 + NADH + H+ <=> D-erythro-3-Methylmalate + NAD+ (R00994, EC 1.1.1.85). Catalysed by 3-isopropylmalate dehydrogenase: leuB (KVU_0184).
* Prephenate => 3-(4-Hydroxyphenyl)pyruvate. Prephenate + NAD+ <=> 3-(4-Hydroxyphenyl)pyruvate + CO2 + NADH + H+ (R01728, EC 1.3.1.12). Catalysed by cyclohexadieny/prephenate dehydrogenase: tyrC (KVU_0442).
* 3-(4-Hydroxyphenyl)pyruvate => L-Tyrosine. L-Tyrosine + 2-Oxoglutarate <=> 3-(4-Hydroxyphenyl)pyruvate + L-Glutamate (R00734, EC 2.6.1.1, 2.6.1.9). Catalysed by aspartate aminotransferase: aatA, aatB; aspartate aminotransferase: tyrB; histidinol-phosphate aminotransferase: hisC, KVU_1757.
* L-Arogenate => L-Tyrosine. L-Arogenate + NAD+ <=> L-Tyrosine + CO2 + NADH + H+ (R00732, EC 1.3.1.43). Catalysed by cyclohexadieny/prephenate dehydrogenase: tyrC.
* L-Arogenate => L-Phenylalanine. L-Arogenate <=> L-Phenylalanine + H2O + CO2 (R00691, EC 4.2.1.51). Catalysed by prephenate dehydratase: KVU_0426.
* Pyruvate => Oxaloacetate. ATP + Pyruvate + HCO3- <=> ADP + Orthophosphate + Oxaloacetate (R00344, EC 6.4.1.1). Catalysed by pyruvate carboxylase: pyc (KVU_1476).
* 3-Methyl-2-oxobutanoic acid => alpha-Isopropylmalate. alpha-Isopropylmalate + CoA <=> Acetyl-CoA + 3-Methyl-2-oxobutanoic acid + H2O (R01213, EC 2.3.3.13). Catalysed by 2-isopropylmalate synthase: leuA (KVU_1774).
* (2R,3S)-3-Isopropylmalate => 4-Methyl-2-oxopentanoate. (2R,3S)-3-Isopropylmalate + NAD+ <=> 4-Methyl-2-oxopentanoate + CO2 + NADH + H+ (R10052, EC 1.1.1.85). Catalysed by 3-isopropylmalate dehydrogenase: leuB.
* L-Aspartate <=> Oxaloacetate. L-Aspartate + 2-Oxoglutarate <=> Oxaloacetate + L-Glutamate (R00355, EC 2.6.1.1). Catalysed by aspartate aminotransferase: aatA, aatB; aspartate aminotransferase: tyrB.
* L-Glutamate => L-Glutamine. ATP + L-Glutamate + Ammonia <=> ADP + Orthophosphate + L-Glutamine (R00253, EC 6.3.1.2). Catalysed by glutamine synthetase: KVU_0291, KVU_0293, glnA (KVU_1796).
* L-Glutamine => L-Glutamate. 2 L-Glutamate + NADP+ <=> L-Glutamine + 2-Oxoglutarate + NADPH + H+ (R00114, EC 1.4.1.13). Catalysed by glutamate synthase (NADPH) large chain: gltB (KVU_1957), gltB (KVU_PA0240); glutamate synthase (NADPH) small chain: gltD (KVU_1959).
* L-Serine => Pyruvate. L-Serine <=> Pyruvate + Ammonia (R00220, EC 4.3.1.19). Catalysed by threonine dehydratase: ilvA, tdcB.
* (S)-1-Pyrroline-5-carboxylate => L-Proline. L-Proline + NAD+ <=> (S)-1-Pyrroline-5-carboxylate + NADH + H+ (R01248, EC 1.5.1.2). Catalysed by pyrroline-5-carboxylate reductase: proC.
* O-Phospho-L-serine => L-Cysteine. O-Phospho-L-serine + Hydrogen sulfide <=> L-Cysteine + Orthophosphate (R07274, EC 2.5.1.47). Catalysed by cysteine synthase: KVU_1110.
* L-Histidinol => L-Histidine. L-Histidinol + 2 NAD+ + H2O <=> L-Histidine + 2 NADH + 2 H+ (R01158, EC 1.1.1.23). Catalysed by histidinol dehydrogenase: hisD.
* L-Leucine <=> 4-Methyl-2-oxopentanoate. L-Leucine + 2-Oxoglutarate <=> 4-Methyl-2-oxopentanoate + L-Glutamate (R01090, EC 2.6.1.42). Catalysed by branched-chain amino acid aminotransferase: KVU_2273, ilvE.

[Modules complete in this genome]
* Valine/isoleucine biosynthesis, pyruvate => valine / 2-oxobutanoate => isoleucine (M00019)
* Serine biosynthesis, glycerate-3P => serine (M00020)
* Cysteine biosynthesis, serine => cysteine (M00021)
* Ornithine biosynthesis, glutamate => ornithine (M00028)
* Citrate cycle, first carbon oxidation, oxaloacetate => 2-oxoglutarate (M00010)
* Glycolysis, core module involving three-carbon compounds (M00002)
* Pentose phosphate pathway, non-oxidative phase, fructose-6P => ribose-5P (M00007)
* Proline biosynthesis, glutamate => proline (M00015)
* Isoleucine biosynthesis, threonine => 2-oxobutanoate => isoleucine (M00570)
* Arginine biosynthesis, ornithine => arginine (M00844)
